Path2Models BMID000000140365: Biosynthesis of vancomycin group antibiotics
Organism: Bacillus halodurans (strain ATCC BAA-125 / DSM 18197 / FERM 7344 / JCM 9153 / C-125)
2 reactions and 2 genes.
The model assigns no subsystems; reactions are grouped by the KEGG pathway of their KEGG reaction, so a group may be only a fragment of its pathway. Arrows are two-way because the pipeline did not curate directions.

1. 4,6-Dideoxy-4-oxo-dTDP-D-glucose 2,3-hydro-lyase (dTDP-3,4-dioxo-2,6-dideoxy-D-glucose-forming), EC 4.2.1.-
   H(+) + H2O + dTDP-3,4-dioxo-2,6-dideoxy-D-glucose <-> H(+) + dTDP-4-dehydro-6-deoxy-alpha-D-glucose  (intracellular)

2. dTDPglucose 4,6-hydro-lyase, EC 4.2.1.46
   H2O + dTDP-4-dehydro-6-deoxy-alpha-D-glucose <-> dTDP-alpha-D-glucose  (intracellular)
   Genes: BH3364 or MetaCyc_GJC5_3464_MONOMER